Cofactor and Prosthetic Group Biosynthesis in Corallococcus coralloides DSM 2259
Subsystem of KBase model GCF_000255295.1, a genome-scale metabolic model of Corallococcus coralloides DSM 2259. It holds 3 reactions and 10 genes.
The model file names no subsystems; reactions are grouped by the subsystem or pathway that their identifiers have in BiGG, VMH, KEGG or MetaCyc, so a group may be only a fragment of its pathway.

1. Biotin synthase (rxn08180_c0), EC 2.8.1.6
   S-Adenosyl-L-methionine + S + Dethiobiotin => L-Methionine + H+ + BIOT + 5'-Deoxyadenosine  (cytosol)
   Genes: COCOR_RS05835

2. thiazole phosphate synthesis (rxn09310_c0)
   ATP + L-Tyrosine + L-Cysteine + 1-deoxy-D-xylulose5-phosphate => H2O + CO2 + PPi + AMP + L-Alanine + 2 H+ + 4-Methyl-5--2-phosphoethyl-thiazole + 4-Hydroxy-benzylalcohol  (cytosol)
   Genes: COCOR_RS07485 and COCOR_RS15025 and COCOR_RS25335 and COCOR_RS15030 and COCOR_RS07930 and COCOR_RS03090 and COCOR_RS30915 and COCOR_RS28725 and COCOR_RS31230

3. S-adenosylmethione:2-demethylmenaquinone methyltransferase (rxn10094_c0)
   S-Adenosyl-L-methionine + 2-Demethylmenaquinone 8 => S-Adenosyl-homocysteine + H+ + Menaquinone 8  (cytosol)

Genes: COCOR_RS05835, COCOR_RS07485, COCOR_RS15025, COCOR_RS25335, COCOR_RS15030, COCOR_RS07930, COCOR_RS03090, COCOR_RS30915, COCOR_RS28725, COCOR_RS31230